De Novo Triacylglycerol Biosynthesis TG(14:1(9Z)/20:4(5Z,8Z,11Z,14Z)/18:1(9Z)) (SMP0020982, PW021857)

Organism: Homo sapiens
Category: Metabolite Pathway / Metabolic

Summary
A triglyceride (TG, triacylglycerol, TAG, or triacylglyceride) is an ester derived from glycerol and three fatty acids. Triglycerides are the main constituents of body fat in humans and other animals, as well as vegetable fat. They are also present in the blood to enable the bidirectional transference of adipose fat and blood glucose from the liver, and are a major component of human skin oils. (Wikipedia) De novo biosynthesis of triglycerides is also known as the phosphatidic acid pathway, and it is mainly associated with the liver and adipose tissue. All membrane-localized enzymes are coloured dark green in the image. First, dihydroxyacetone phosphate (or glycerone phosphate) from glycolysis is used by the cytosolic enzyme glycerol-3-phosphate dehydrogenase [NAD(+)] to synthesize sn-glycerol 3-phosphate. Second, the mitochondrial outer membrane enzyme glycerol-3-phosphate acyltransferase esterifies an acyl-group to the sn-1 position of sn-glycerol 3-phosphate to form 1-acyl-sn-glycerol 3-phosphate (lysophosphatidic acid or LPA). The next three steps are localized to the endoplasmic reticulum membrane. The enzyme 1-acyl-sn-glycerol-3-phosphate acyltransferase converts LPA into phosphatidic acid (1,2-diacyl-sn-glycerol 3-phosphate) by esterifying an acyl-group to the sn-2 position of the glycerol backbone. Next, magnesium-dependent phosphatidate phosphatase catalyzes the conversion of phosphatidic acid into diacylglycerol. Last, the enzyme diacylglycerol O-acyltransferase synthesizes triacylglycerol from diacylglycerol and a fatty acyl-CoA.

Steps
1. NADH + Dihydroxyacetone phosphate + Hydrogen Ion => NAD + Glycerol 3-phosphate; enzyme: Glycerol-3-phosphate dehydrogenase [NAD(+)], cytoplasmic (GPD1)
2. Myristoleoyl-CoA + Glycerol 3-phosphate => Coenzyme A + LPA(14:1(9Z)/0:0); enzyme: Glycerol-3-phosphate acyltransferase 1, mitochondrial (GPAM)
3. Arachidonyl-CoA + LPA(14:1(9Z)/0:0) => Coenzyme A + PA(14:1(9Z)/20:4(5Z,8Z,11Z,14Z)); enzyme: 1-acyl-sn-glycerol-3-phosphate acyltransferase alpha (AGPAT1)
4. Water + PA(14:1(9Z)/20:4(5Z,8Z,11Z,14Z)) => DG(14:1(9Z)/20:4(5Z,8Z,11Z,14Z)/0:0) + Phosphate; enzyme: Phosphatidate phosphatase LPIN1 (LPIN1)
5. Oleoyl-CoA + DG(14:1(9Z)/20:4(5Z,8Z,11Z,14Z)/0:0) => Coenzyme A + TG(14:1(9Z)/20:4(5Z,8Z,11Z,14Z)/18:1(9Z)); enzyme: Diacylglycerol O-acyltransferase 1 (DGAT1)

Linked pathways
Glycolysis via Dihydroxyacetone phosphate

Proteins
Glycerol-3-phosphate acyltransferase 1, mitochondrial (GPAM, Q9HCL2); Glycerol-3-phosphate dehydrogenase [NAD(+)], cytoplasmic (GPD1, P21695); 1-acyl-sn-glycerol-3-phosphate acyltransferase alpha (AGPAT1, Q99943); Diacylglycerol O-acyltransferase 1 (DGAT1, O75907); Phosphatidate phosphatase LPIN1 (LPIN1, Q14693)

Metabolites
Arachidonyl-CoA; Coenzyme A; DG(14:1(9Z)/20:4(5Z,8Z,11Z,14Z)/0:0); Dihydroxyacetone phosphate; Glycerol 3-phosphate; Hydrogen Ion; LPA(14:1(9Z)/0:0); Myristoleoyl-CoA; NAD; NADH; Oleoyl-CoA; PA(14:1(9Z)/20:4(5Z,8Z,11Z,14Z)); Phosphate; TG(14:1(9Z)/20:4(5Z,8Z,11Z,14Z)/18:1(9Z)); Water

References
PMID 18238778, PMID 21873652, PMID 16214399, PMID 8944226, PMID 24549054, PMID 7772607, PMID 14702039, PMID 17974005